One subsystem of Lactobacillus paracasei subsp. paracasei Lpp126 (Tjmoutinho/Lactobacillus), a genome-scale metabolic model of Lacticaseibacillus paracasei subsp. paracasei Lpp126: 11 reactions and 8 genes.
The model file names no subsystems; reactions are grouped by the subsystem or pathway that their identifiers have in BiGG, VMH, KEGG or MetaCyc, so a group may be only a fragment of its pathway.

1. CoA:apo-[acyl-carrier-protein] pantetheinephosphotransferase, EC 2.7.8.-, 2.7.8.7
   CoA + apo-ACP <=> Adenosine 3-5-bisphosphate + ACP  (cytosol)
   Genes: 1256206_._3_._peg_._2015

2. ATP:pantothenate 4'-phosphotransferase, EC 2.7.1.33
   ATP + PAN <=> ADP + H+ + 4-phosphopantothenate  (cytosol)
   Genes: 1256206_._3_._peg_._511 or 1256206_._3_._peg_._511

3. (R)-4'-Phosphopantothenate:L-cysteine ligase, EC 6.3.2.5
   CTP + L-Cysteine + 4-phosphopantothenate => PPi + CMP + 2 H+ + (R)-4'-Phosphopantothenoyl-L-cysteine  (cytosol)
   Genes: 1256206_._3_._peg_._1002 or 1256206_._3_._peg_._1003

4. ATP:pantothenate 4'-phosphotransferase, EC 2.7.1.33
   ATP + N-Pantothenoylcysteine <=> ADP + H+ + (R)-4'-Phosphopantothenoyl-L-cysteine  (cytosol)
   Genes: 1256206_._3_._peg_._511

5. N-[(R)-4'-Phosphopantothenoyl]-L-cysteine carboxy-lyase, EC 4.1.1.36
   H+ + (R)-4'-Phosphopantothenoyl-L-cysteine => CO2 + Phosphopantetheine  (cytosol)
   Genes: (1256206_._3_._peg_._1002 or 1256206_._3_._peg_._1003) and (1256206_._3_._peg_._1002 or 1256206_._3_._peg_._1003)

6. ATP:pantetheine-4'-phosphate adenylyltransferase, EC 2.7.7.3
   ATP + Phosphopantetheine <=> PPi + Dephospho-CoA  (cytosol)
   Genes: 1256206_._3_._peg_._2788

7. ATP:dephospho-CoA 3'-phosphotransferase, EC 2.7.1.24
   ATP + Dephospho-CoA => ADP + CoA + H+  (cytosol)
   Genes: 1256206_._3_._peg_._1903

8. ATP:pantothenate 4'-phosphotransferase, EC 2.7.1.33, 2.7.1.34
   ATP + Pantetheine <=> ADP + H+ + Phosphopantetheine  (cytosol)
   Genes: 1256206_._3_._peg_._511

9. (R)-4'-Phosphopantothenate:L-cysteine ligase, EC 6.3.2.5, 6.3.2.51
   ATP + L-Cysteine + 4-phosphopantothenate => PPi + AMP + 2 H+ + (R)-4'-Phosphopantothenoyl-L-cysteine  (cytosol)
   Genes: 1256206_._3_._peg_._1002 or 1256206_._3_._peg_._1003

10. (R)-Pantoate:NADP+ 2-oxidoreductase, EC 1.1.1.169
   NADP + Pantoate <=> NADPH + H+ + 2-Dehydropantoate  (cytosol)
   Genes: 1256206_._3_._peg_._648 or 1256206_._3_._peg_._648

11. 5,10-Methylenetetrahydrofolate:3-methyl-2-oxobutanoate hydroxymethyltransferase, EC 2.1.2.11
   H2O + 3-Methyl-2-oxobutanoate + 5-10-Methylenetetrahydrofolate <=> Tetrahydrofolate + 2-Dehydropantoate  (cytosol)
   Genes: 1256206_._3_._peg_._1310

Subsystem: Pantothenate and CoA biosynthesis